One subsystem of Linum_usitatissimum_SEED_model (dengxiao01/model_contorl), a genome-scale metabolic model of Linum usitatissimum: 248 reactions and 93 genes.
The model file names no subsystems; reactions are grouped by the subsystem or pathway that their identifiers have in BiGG, VMH, KEGG or MetaCyc, so a group may be only a fragment of its pathway.

reaction | equation | compartment | EC | gene rule | PMID
Potassium uptake | K+ [extracellular_0] ⇌ K+ [cytosol_0] | several | 1.A.1.-.- | unknown gene | -
Glycine transporter | Glycine [stroma_0] ⇌ Glycine [cytosol_0] | several | - | unknown gene | -
Glycine transporter | Glycine [mitochondria_0] ⇌ Glycine [cytosol_0] | several | - | unknown gene | -
Glycine transporter | Glycine [peroxisome_0] ⇌ Glycine [cytosol_0] | several | - | unknown gene | -
Asparagine uptake | L-Asparagine [stroma_0] ⇌ L-Asparagine [cytosol_0] | several | - | unknown gene | -
Asparagine uptake | L-Asparagine [mitochondria_0] ⇌ L-Asparagine [cytosol_0] | several | - | unknown gene | -
Asparagine uptake | L-Asparagine [peroxisome_0] ⇌ L-Asparagine [cytosol_0] | several | - | unknown gene | -
tryptophan uptake | L-Tryptophan [stroma_0] ⇌ L-Tryptophan [cytosol_0] | several | - | unknown gene | -
tryptophan uptake | L-Tryptophan [mitochondria_0] ⇌ L-Tryptophan [cytosol_0] | several | - | unknown gene | -
tryptophan uptake | L-Tryptophan [peroxisome_0] ⇌ L-Tryptophan [cytosol_0] | several | - | unknown gene | -
Riboflavin permease | Riboflavin [stroma_0] ⇌ Riboflavin [cytosol_0] | several | - | unknown gene | -
Riboflavin permease | Riboflavin [mitochondria_0] ⇌ Riboflavin [cytosol_0] | several | - | unknown gene | -
sulfate permease | Sulfate [extracellular_0] ⇌ Sulfate [cytosol_0] | several | - | unknown gene | -
sulfate permease | Sulfate [stroma_0] ⇌ Sulfate [cytosol_0] | several | - | unknown gene | -
sulfate permease | Sulfate [vacuole_0] ⇌ Sulfate [cytosol_0] | several | - | unknown gene | -
Branched chain amino acid:H+ symporter (Valine) | L-Valine [stroma_0] ⇌ L-Valine [cytosol_0] | several | - | unknown gene | -
Branched chain amino acid:H+ symporter (Valine) | L-Valine [mitochondria_0] ⇌ L-Valine [cytosol_0] | several | - | unknown gene | -
Branched chain amino acid:H+ symporter (Valine) | L-Valine [peroxisome_0] ⇌ L-Valine [cytosol_0] | several | - | unknown gene | -
H2Ot5 | H2O [extracellular_0] ⇌ H2O [cytosol_0] | several | - | unknown gene | -
H2Ot5 | H2O [stroma_0] ⇌ H2O [cytosol_0] | several | - | unknown gene | -
H2Ot5 | H2O [mitochondria_0] ⇌ H2O [cytosol_0] | several | - | unknown gene | -
H2Ot5 | H2O [vacuole_0] ⇌ H2O [cytosol_0] | several | - | unknown gene | -
H2Ot5 | H2O [peroxisome_0] ⇌ H2O [cytosol_0] | several | - | unknown gene | -
CO2 transporter via diffusion | CO2 [extracellular_0] ⇌ CO2 [cytosol_0] | several | - | unknown gene | -
CO2 transporter via diffusion d0 | CO2 [stroma_0] ⇌ CO2 [cytosol_0] | several | - | unknown gene | -
CO2 transporter via diffusion m0 | CO2 [mitochondria_0] ⇌ CO2 [cytosol_0] | several | - | unknown gene | -
O2 transport via diffusion | O2 [extracellular_0] ⇌ O2 [cytosol_0] | several | - | unknown gene | -
O2 transport via diffusion | O2 [stroma_0] ⇌ O2 [cytosol_0] | several | - | unknown gene | -
O2 transport via diffusion | O2 [mitochondria_0] ⇌ O2 [cytosol_0] | several | - | unknown gene | -
O2 transport via diffusion | O2 [peroxisome_0] ⇌ O2 [cytosol_0] | several | - | unknown gene | -
Urea transport via facilitate diffusion | Urea [extracellular_0] ⇌ Urea [cytosol_0] | several | - | unknown gene | -
Urea transport via facilitate diffusion | Urea [stroma_0] ⇌ Urea [cytosol_0] | several | - | unknown gene | -
Urea transport via facilitate diffusion | Urea [mitochondria_0] ⇌ Urea [cytosol_0] | several | - | unknown gene | -
L-arginine transport via diffusion (extracellular to periplasm) | L-Arginine [stroma_0] ⇌ L-Arginine [cytosol_0] | several | - | unknown gene | -
L-arginine transport via diffusion (extracellular to periplasm) | L-Arginine [mitochondria_0] ⇌ L-Arginine [cytosol_0] | several | - | unknown gene | -
L-arginine transport via diffusion (extracellular to periplasm) | L-Arginine [peroxisome_0] ⇌ L-Arginine [cytosol_0] | several | - | unknown gene | -
Chlorideproton antiport | H+ [extracellular_0] + 2 Cl- [cytosol_0] ⇌ H+ [cytosol_0] + 2 Cl- [extracellular_0] | several | - | unknown gene | -
CMP transport via diffusion (extracellular to periplasm) | CMP [stroma_0] ⇌ CMP [cytosol_0] | several | - | unknown gene | -
CMP transport via diffusion (extracellular to periplasm) | CMP [mitochondria_0] ⇌ CMP [cytosol_0] | several | - | unknown gene | -
CMP transport via diffusion (extracellular to periplasm) | CMP [vacuole_0] ⇌ CMP [cytosol_0] | several | - | unknown gene | -
L-cysteine transport via diffusion (extracellular to periplasm) | L-Cysteine [stroma_0] ⇌ L-Cysteine [cytosol_0] | several | - | unknown gene | -
L-cysteine transport via diffusion (extracellular to periplasm) | L-Cysteine [mitochondria_0] ⇌ L-Cysteine [cytosol_0] | several | - | unknown gene | -
formate transport via diffusion (extracellular to periplasm) | Formate [stroma_0] ⇌ Formate [cytosol_0] | several | - | unknown gene | -
formate transport via diffusion (extracellular to periplasm) | Formate [mitochondria_0] ⇌ Formate [cytosol_0] | several | - | unknown gene | -
formate transport via diffusion (extracellular to periplasm) | Formate [vacuole_0] ⇌ Formate [cytosol_0] | several | - | unknown gene | -
formate transport via diffusion (extracellular to periplasm) | Formate [peroxisome_0] ⇌ Formate [cytosol_0] | several | - | unknown gene | -
L-glutamate transport via diffusion (extracellular to periplasm) | L-Glutamate [stroma_0] ⇌ L-Glutamate [cytosol_0] | several | - | unknown gene | -
L-glutamate transport via diffusion (extracellular to periplasm) | L-Glutamate [mitochondria_0] ⇌ L-Glutamate [cytosol_0] | several | - | unknown gene | -
L-glutamate transport via diffusion (extracellular to periplasm) | L-Glutamate [peroxisome_0] ⇌ L-Glutamate [cytosol_0] | several | - | unknown gene | -
GTP transport via diffusion (extracellular to periplasm) | GTP [stroma_0] ⇌ GTP [cytosol_0] | several | - | unknown gene | -
GTP transport via diffusion (extracellular to periplasm) | GTP [mitochondria_0] ⇌ GTP [cytosol_0] | several | - | unknown gene | -
GTP transport via diffusion (extracellular to periplasm) | GTP [vacuole_0] ⇌ GTP [cytosol_0] | several | - | unknown gene | -
h2s transport (periplasm) | H2S [stroma_0] ⇌ H2S [cytosol_0] | several | - | unknown gene | -
h2s transport (periplasm) | H2S [mitochondria_0] ⇌ H2S [cytosol_0] | several | - | unknown gene | -
Hexadecanoate transport via facilitated irreversible diffusion (extracellular to periplasm) | Palmitate [stroma_0] ⇌ Palmitate [cytosol_0] | several | - | unknown gene | -
L-histidine transport via diffusion (extracellular to periplasm) | L-Histidine [stroma_0] ⇌ L-Histidine [cytosol_0] | several | - | unknown gene | -
L-histidine transport via diffusion (extracellular to periplasm) | L-Histidine [mitochondria_0] ⇌ L-Histidine [cytosol_0] | several | - | unknown gene | -
L-histidine transport via diffusion (extracellular to periplasm) | L-Histidine [peroxisome_0] ⇌ L-Histidine [cytosol_0] | several | - | unknown gene | -
proton transport via diffusion (extracellular to periplasm) | H+ [extracellular_0] ⇌ H+ [cytosol_0] | several | - | unknown gene | -
proton transport via diffusion (extracellular to periplasm) | H+ [stroma_0] ⇌ H+ [cytosol_0] | several | - | unknown gene | -
proton transport via diffusion (extracellular to periplasm) | H+ [mitochondria_0] ⇌ H+ [cytosol_0] | several | - | unknown gene | -
proton transport via diffusion (extracellular to periplasm) | H+ [vacuole_0] ⇌ H+ [cytosol_0] | several | - | unknown gene | -
L-isoleucine transport via diffusion (extracellular to periplasm) | L-Isoleucine [stroma_0] ⇌ L-Isoleucine [cytosol_0] | several | - | unknown gene | -
L-isoleucine transport via diffusion (extracellular to periplasm) | L-Isoleucine [mitochondria_0] ⇌ L-Isoleucine [cytosol_0] | several | - | unknown gene | -
L-isoleucine transport via diffusion (extracellular to periplasm) | L-Isoleucine [peroxisome_0] ⇌ L-Isoleucine [cytosol_0] | several | - | unknown gene | -
IMP transport via diffusion (extracellular to periplasm) | IMP [stroma_0] ⇌ IMP [cytosol_0] | several | - | unknown gene | -
L-leucine transport via diffusion (extracellular to periplasm) | L-Leucine [stroma_0] ⇌ L-Leucine [cytosol_0] | several | - | unknown gene | -
L-leucine transport via diffusion (extracellular to periplasm) | L-Leucine [mitochondria_0] ⇌ L-Leucine [cytosol_0] | several | - | unknown gene | -
L-leucine transport via diffusion (extracellular to periplasm) | L-Leucine [peroxisome_0] ⇌ L-Leucine [cytosol_0] | several | - | unknown gene | -
L-lysine transport via diffusion (extracellular to periplasm) | L-Lysine [stroma_0] ⇌ L-Lysine [cytosol_0] | several | - | unknown gene | -
L-lysine transport via diffusion (extracellular to periplasm) | L-Lysine [mitochondria_0] ⇌ L-Lysine [cytosol_0] | several | - | unknown gene | -
L-lysine transport via diffusion (extracellular to periplasm) | L-Lysine [peroxisome_0] ⇌ L-Lysine [cytosol_0] | several | - | unknown gene | -
L-methionine transport via diffusion (extracellular to periplasm) | L-Methionine [stroma_0] ⇌ L-Methionine [cytosol_0] | several | - | unknown gene | -
L-methionine transport via diffusion (extracellular to periplasm) | L-Methionine [mitochondria_0] ⇌ L-Methionine [cytosol_0] | several | - | unknown gene | -
L-methionine transport via diffusion (extracellular to periplasm) | L-Methionine [peroxisome_0] ⇌ L-Methionine [cytosol_0] | several | - | unknown gene | -
nitrite transport via diffusion (extracellular to periplasm) | Nitrite [extracellular_0] ⇌ Nitrite [cytosol_0] | several | - | unknown gene | -
nitrite transport via diffusion (extracellular to periplasm) | Nitrite [stroma_0] ⇌ Nitrite [cytosol_0] | several | - | unknown gene | -
nitrite transport via diffusion (extracellular to periplasm) | Nitrite [mitochondria_0] ⇌ Nitrite [cytosol_0] | several | - | unknown gene | -
nitrate transport via diffusion (extracellular to periplasm) | Nitrate [extracellular_0] ⇌ Nitrate [cytosol_0] | several | - | unknown gene | -
nitrate transport via diffusion (extracellular to periplasm) | Nitrate [stroma_0] ⇌ Nitrate [cytosol_0] | several | - | unknown gene | -
nitrate transport via diffusion (extracellular to periplasm) | Nitrate [mitochondria_0] ⇌ Nitrate [cytosol_0] | several | - | unknown gene | -
Octadecanoate transport via facilitated irreversible diffusion (extracellular to periplasm) | ocdca [stroma_0] ⇌ ocdca [cytosol_0] | several | - | unknown gene | -
ornithine transport via diffusion (extracellular to periplasm) | Ornithine [cytosol_0] ⇌ Ornithine [stroma_0] | several | - | unknown gene | -
ornithine transport via diffusion (extracellular to periplasm) | Ornithine [cytosol_0] ⇌ Ornithine [mitochondria_0] | several | - | unknown gene | -
ornithine transport via diffusion (extracellular to periplasm) | Ornithine [cytosol_0] ⇌ Ornithine [peroxisome_0] | several | - | unknown gene | -
Orotate transport via diffusion (extracellular to periplasm) | Orotate [mitochondria_0] ⇌ Orotate [cytosol_0] | several | - | unknown gene | -
L-phenylalanine transport via diffusion (extracellular to periplasm) | L-Phenylalanine [stroma_0] ⇌ L-Phenylalanine [cytosol_0] | several | - | unknown gene | -
L-phenylalanine transport via diffusion (extracellular to periplasm) | L-Phenylalanine [mitochondria_0] ⇌ L-Phenylalanine [cytosol_0] | several | - | unknown gene | -
L-phenylalanine transport via diffusion (extracellular to periplasm) | L-Phenylalanine [peroxisome_0] ⇌ L-Phenylalanine [cytosol_0] | several | - | unknown gene | -
phosphate transport via diffusion (extracellular to periplasm) | Phosphate [extracellular_0] ⇌ Phosphate [cytosol_0] | several | - | unknown gene | -
phosphate transport via diffusion (extracellular to periplasm) | Phosphate [stroma_0] ⇌ Phosphate [cytosol_0] | several | - | unknown gene | -
phosphate transport via diffusion (extracellular to periplasm) | Phosphate [mitochondria_0] ⇌ Phosphate [cytosol_0] | several | - | unknown gene | -
L-proline transport via diffusion (extracellular to periplasm) | L-Proline [stroma_0] ⇌ L-Proline [cytosol_0] | several | - | unknown gene | -
L-proline transport via diffusion (extracellular to periplasm) | L-Proline [mitochondria_0] ⇌ L-Proline [cytosol_0] | several | - | unknown gene | -
L-proline transport via diffusion (extracellular to periplasm) | L-Proline [peroxisome_0] ⇌ L-Proline [cytosol_0] | several | - | unknown gene | -
L-serine transport via diffusion (extracellular to periplasm) | L-Serine [stroma_0] ⇌ L-Serine [cytosol_0] | several | - | unknown gene | -
L-serine transport via diffusion (extracellular to periplasm) | L-Serine [mitochondria_0] ⇌ L-Serine [cytosol_0] | several | - | unknown gene | -
L-serine transport via diffusion (extracellular to periplasm) | L-Serine [peroxisome_0] ⇌ L-Serine [cytosol_0] | several | - | unknown gene | -
sucrose transport transport via diffusion (extracellular to periplasm) | Sucrose [extracellular_0] ⇌ Sucrose [cytosol_0] | several | - | unknown gene | -
sucrose transport transport via diffusion (extracellular to periplasm) | Sucrose [stroma_0] ⇌ Sucrose [cytosol_0] | several | - | unknown gene | -
sucrose transport transport via diffusion (extracellular to periplasm) | Sucrose [vacuole_0] ⇌ Sucrose [cytosol_0] | several | - | unknown gene | -
Thiamine transport via diffusion (extracellular to periplasm) | Thiamin [stroma_0] ⇌ Thiamin [cytosol_0] | several | - | unknown gene | -
L-threonine transport via diffusion (extracellular to periplasm) | L-Threonine [stroma_0] ⇌ L-Threonine [cytosol_0] | several | - | unknown gene | -
L-threonine transport via diffusion (extracellular to periplasm) | L-Threonine [mitochondria_0] ⇌ L-Threonine [cytosol_0] | several | - | unknown gene | -
L-threonine transport via diffusion (extracellular to periplasm) | L-Threonine [peroxisome_0] ⇌ L-Threonine [cytosol_0] | several | - | unknown gene | -
L-tyrosine transport via diffusion (extracellular to periplasm) | L-Tyrosine [stroma_0] ⇌ L-Tyrosine [cytosol_0] | several | - | unknown gene | -
L-tyrosine transport via diffusion (extracellular to periplasm) | L-Tyrosine [mitochondria_0] ⇌ L-Tyrosine [cytosol_0] | several | - | unknown gene | -
L-tyrosine transport via diffusion (extracellular to periplasm) | L-Tyrosine [peroxisome_0] ⇌ L-Tyrosine [cytosol_0] | several | - | unknown gene | -
uracil transport via diffusion (extracellular to periplasm) | Uracil [stroma_0] ⇌ Uracil [cytosol_0] | several | - | unknown gene | -
dTTP reversible uniport | TTP [stroma_0] ⇌ TTP [cytosol_0] | several | - | unknown gene | -
dTTP reversible uniport | TTP [mitochondria_0] ⇌ TTP [cytosol_0] | several | - | unknown gene | -
dTTP reversible uniport | TTP [vacuole_0] ⇌ TTP [cytosol_0] | several | - | unknown gene | -
Transport of tetrahydrofolate mitochondrial d0 | Tetrahydrofolate [stroma_0] ⇌ Tetrahydrofolate [cytosol_0] | several | - | Lus10006106 or Lus10028339 or Lus10010565 | -
Transport of tetrahydrofolate mitochondrial m0 | Tetrahydrofolate [mitochondria_0] ⇌ Tetrahydrofolate [cytosol_0] | several | - | Lus10006106 or Lus10028339 or Lus10010565 | -
Transport of tetrahydrofolate mitochondrial v0 | Tetrahydrofolate [vacuole_0] ⇌ Tetrahydrofolate [cytosol_0] | several | - | Lus10006106 or Lus10028339 or Lus10010565 | -
Transport of pyruvate mitochondrial m0 | Pyruvate [mitochondria_0] + H+ [mitochondria_0] ⇌ Pyruvate [cytosol_0] + H+ [cytosol_0] | several | - | Lus10025851 or Lus10038250 | -
NH3 mitochondrial transport | NH3 [extracellular_0] ⇌ NH3 [cytosol_0] | several | - | unknown gene | -
NH3 mitochondrial transport | NH3 [stroma_0] ⇌ NH3 [cytosol_0] | several | - | unknown gene | -
NH3 mitochondrial transport | NH3 [mitochondria_0] ⇌ NH3 [cytosol_0] | several | - | unknown gene | -
Tricarboxylate transport protein d0 | Citrate [stroma_0] + Isocitrate [cytosol_0] ⇌ Citrate [cytosol_0] + Isocitrate [stroma_0] | several | - | unknown gene | -
Tricarboxylate transport protein m0 | Citrate [mitochondria_0] + Isocitrate [cytosol_0] ⇌ Citrate [cytosol_0] + Isocitrate [mitochondria_0] | several | - | unknown gene | -
Tricarboxylate transport protein x0 | Citrate [peroxisome_0] + Isocitrate [cytosol_0] ⇌ Citrate [cytosol_0] + Isocitrate [peroxisome_0] | several | - | unknown gene | -
S-Adenosyl-L-methionine reversible transport, mitochondrial | S-Adenosyl-L-methionine [stroma_0] ⇌ S-Adenosyl-L-methionine [cytosol_0] | several | - | unknown gene | -
S-Adenosyl-L-methionine reversible transport, mitochondrial | S-Adenosyl-L-methionine [mitochondria_0] ⇌ S-Adenosyl-L-methionine [cytosol_0] | several | - | unknown gene | -
Transport of S adenosyl L homocysteine mitochondrial d0 | S-Adenosyl-homocysteine [stroma_0] ⇌ S-Adenosyl-homocysteine [cytosol_0] | several | - | unknown gene | -
Transport of S adenosyl L homocysteine mitochondrial m0 | S-Adenosyl-homocysteine [mitochondria_0] ⇌ S-Adenosyl-homocysteine [cytosol_0] | several | - | unknown gene | -
4-Hydroxybenzoate mitochondrial transport | 4-Hydroxybenzoate [mitochondria_0] ⇌ 4-Hydroxybenzoate [cytosol_0] | several | - | unknown gene | -
4-Aminobenzoate mitochondrial transport via diffusion | ABEE [stroma_0] ⇌ ABEE [cytosol_0] | several | - | unknown gene | -
4-Aminobenzoate mitochondrial transport via diffusion | ABEE [mitochondria_0] ⇌ ABEE [cytosol_0] | several | - | unknown gene | -
(S)-Dihydrooroate nuclear transport | S-Dihydroorotate [stroma_0] ⇌ S-Dihydroorotate [cytosol_0] | several | - | unknown gene | -
(S)-Dihydrooroate nuclear transport | S-Dihydroorotate [mitochondria_0] ⇌ S-Dihydroorotate [cytosol_0] | several | - | unknown gene | -
glyoxylate transport, peroxisomal | Glyoxalate [stroma_0] ⇌ Glyoxalate [cytosol_0] | several | - | unknown gene | -
glyoxylate transport, peroxisomal | Glyoxalate [mitochondria_0] ⇌ Glyoxalate [cytosol_0] | several | - | unknown gene | -
glyoxylate transport, peroxisomal | Glyoxalate [peroxisome_0] ⇌ Glyoxalate [cytosol_0] | several | - | unknown gene | -
CO transporter via diffusion | CO [extracellular_0] ⇌ CO [cytosol_0] | several | - | unknown gene | -
CO transporter via diffusion | CO [stroma_0] ⇌ CO [cytosol_0] | several | - | unknown gene | -
CO transporter via diffusion | CO [mitochondria_0] ⇌ CO [cytosol_0] | several | - | unknown gene | -
CO transporter via diffusion | CO [vacuole_0] ⇌ CO [cytosol_0] | several | - | unknown gene | -
CO transporter via diffusion | CO [peroxisome_0] ⇌ CO [cytosol_0] | several | - | unknown gene | -
H2CO3 transport | H2CO3 [stroma_0] ⇌ H2CO3 [cytosol_0] | several | - | unknown gene | -
H2CO3 transport | H2CO3 [mitochondria_0] ⇌ H2CO3 [cytosol_0] | several | - | unknown gene | -
H2CO3 transport | H2CO3 [vacuole_0] ⇌ H2CO3 [cytosol_0] | several | - | unknown gene | -
H2CO3 transport | H2CO3 [peroxisome_0] ⇌ H2CO3 [cytosol_0] | several | - | unknown gene | -
CoA transporter | CoA [stroma_0] ⇌ CoA [cytosol_0] | several | - | unknown gene | -
CoA transporter | CoA [mitochondria_0] ⇌ CoA [cytosol_0] | several | - | unknown gene | -
Nicotinamide transport d0 | Nicotinamide [stroma_0] ⇌ Nicotinamide [cytosol_0] | several | - | unknown gene | -
Nicotinamide transport m0 | Nicotinamide [mitochondria_0] ⇌ Nicotinamide [cytosol_0] | several | - | unknown gene | -
EX_akg_e | 2-Oxoglutarate [stroma_0] ⇌ 2-Oxoglutarate [cytosol_0] | several | - | unknown gene | -
EX_akg_e | 2-Oxoglutarate [mitochondria_0] ⇌ 2-Oxoglutarate [cytosol_0] | several | - | unknown gene | -
EX_akg_e | 2-Oxoglutarate [peroxisome_0] ⇌ 2-Oxoglutarate [cytosol_0] | several | - | unknown gene | -
EX_succ_e | Succinate [stroma_0] ⇌ Succinate [cytosol_0] | several | - | unknown gene | -
EX_succ_e | Succinate [mitochondria_0] ⇌ Succinate [cytosol_0] | several | - | unknown gene | -
EX_succ_e | Succinate [peroxisome_0] ⇌ Succinate [cytosol_0] | several | - | unknown gene | -
EX_fum_e | Fumarate [stroma_0] ⇌ Fumarate [cytosol_0] | several | - | unknown gene | -
EX_fum_e | Fumarate [mitochondria_0] ⇌ Fumarate [cytosol_0] | several | - | unknown gene | -
EX_fum_e | Fumarate [peroxisome_0] ⇌ Fumarate [cytosol_0] | several | - | unknown gene | -
transport of glycolate [cytosol-extraorganism](passive) | Glycolate [stroma_0] ⇌ Glycolate [cytosol_0] | several | - | unknown gene | -
transport of glycolate [cytosol-extraorganism](passive) | Glycolate [mitochondria_0] ⇌ Glycolate [cytosol_0] | several | - | unknown gene | -
transport of glycolate [cytosol-extraorganism](passive) | Glycolate [peroxisome_0] ⇌ Glycolate [cytosol_0] | several | - | unknown gene | -
acetyl-CoA transport, nuclear | Acetyl-CoA [stroma_0] ⇌ Acetyl-CoA [cytosol_0] | several | - | unknown gene | -
acetyl-CoA transport, nuclear | Acetyl-CoA [mitochondria_0] ⇌ Acetyl-CoA [cytosol_0] | several | - | unknown gene | -
farnesyl diphosphate transport (mitochondrial) | Farnesyldiphosphate [stroma_0] ⇌ Farnesyldiphosphate [cytosol_0] | several | - | unknown gene | -
NADP transporter | NADP [stroma_0] ⇌ NADP [cytosol_0] | several | - | unknown gene | -
NADP transporter | NADP [mitochondria_0] ⇌ NADP [cytosol_0] | several | - | unknown gene | -
NAD plus transport Peroxisomal membrane d0 | NAD [stroma_0] ⇌ NAD [cytosol_0] | several | - | unknown gene | -
NAD plus transport Peroxisomal membrane m0 | NAD [mitochondria_0] ⇌ NAD [cytosol_0] | several | - | unknown gene | -
Oxaloacetate transport | Oxaloacetate [stroma_0] ⇌ Oxaloacetate [cytosol_0] | several | - | unknown gene | -
Oxaloacetate transport | Oxaloacetate [mitochondria_0] ⇌ Oxaloacetate [cytosol_0] | several | - | unknown gene | -
Oxaloacetate transport | Oxaloacetate [peroxisome_0] ⇌ Oxaloacetate [cytosol_0] | several | - | unknown gene | -
NADH dehydrogenase (ubiquinone-8 & 4 protons) | NADH [mitochondria_0] + 5 H+ [mitochondria_0] + Ubiquinone-8 [mitochondria_0] → NAD [mitochondria_0] + 4 H+ [mitochondria_IMMem_0] + Ubiquinol-8 [mitochondria_0] | several | 1.6.5.3 | (Lus10010288 or Lus10009864) or (Lus10030358 or Lus10007886) or (Lus10023693 or Lus10035237) or (Lus10040122 or Lus10011053 or Lus10030922 or Lus10003023) or (Lus10027539 or Lus10039296 or Lus10038835 or Lus10014951) or Lus10026163 or (Lus10012784 or Lus10033991) or (Lus10024964 or Lus10022859) or Lus10009027 or (Lus10034571 or Lus10016001) or (Lus10005182 or Lus10038124) or (Lus10019137 or Lus10031932 or Lus10034424 or Lus10035094) or (Lus10008504 or Lus10000735) or (Lus10042049 or Lus10031084) or Lus10036999 or (Lus10024851 or Lus10002721 or Lus10018762 or Lus10014727) or (Lus10020363 or Lus10009539) or Lus10009720 or (Lus10019261 or Lus10011547) or (Lus10035034 or Lus10021691) or Lus10039147 or (Lus10014530 or Lus10039485 or Lus10032157 or Lus10032155) or (Lus10023571 or Lus10040456) | -
deoxyadenosine transport | 5'-Deoxyadenosine [stroma_0] ⇌ 5'-Deoxyadenosine [cytosol_0] | several | - | unknown gene | -
deoxyadenosine transport | 5'-Deoxyadenosine [mitochondria_0] ⇌ 5'-Deoxyadenosine [cytosol_0] | several | - | unknown gene | -
TRANS-RXNAVI-26408 | Oleate [stroma_0] ⇌ Oleate [cytosol_0] | several | - | unknown gene | -
EX_gln_L_e | L-Glutamine [stroma_0] ⇌ L-Glutamine [cytosol_0] | several | - | unknown gene | -
EX_gln_L_e | L-Glutamine [mitochondria_0] ⇌ L-Glutamine [cytosol_0] | several | - | unknown gene | -
EX_gln_L_e | L-Glutamine [peroxisome_0] ⇌ L-Glutamine [cytosol_0] | several | - | unknown gene | -
TRANS-RXN0-240.cp | BIOT [mitochondria_0] ⇌ BIOT [cytosol_0] | several | - | unknown gene | -
JM_Cre_737 | ATP [cytosol_0] + ADP [stroma_0] ⇌ ATP [stroma_0] + ADP [cytosol_0] | several | - | unknown gene | -
JM_Cre_737 | ATP [cytosol_0] + ADP [mitochondria_0] ⇌ ATP [mitochondria_0] + ADP [cytosol_0] | several | - | unknown gene | -
JM_Cre_737 | ATP [cytosol_0] + ADP [vacuole_0] ⇌ ATP [vacuole_0] + ADP [cytosol_0] | several | - | unknown gene | -
TRANS-RXNAVI-12503.ce | beta-D-Glucose 6-phosphate [stroma_0] ⇌ beta-D-Glucose 6-phosphate [cytosol_0] | several | - | unknown gene | -
ABC TRANSPORTER 1 | ATP [stroma_0] ⇌ ATP [cytosol_0] | several | - | unknown gene | -
ABC TRANSPORTER 1 | ATP [mitochondria_0] ⇌ ATP [cytosol_0] | several | - | unknown gene | -
ABC TRANSPORTER 1 | ATP [vacuole_0] ⇌ ATP [cytosol_0] | several | - | unknown gene | -
CTP transport via diffusion | CTP [stroma_0] ⇌ CTP [cytosol_0] | several | - | unknown gene | -
CTP transport via diffusion | CTP [mitochondria_0] ⇌ CTP [cytosol_0] | several | - | unknown gene | -
CTP transport via diffusion | CTP [vacuole_0] ⇌ CTP [cytosol_0] | several | - | unknown gene | -
TRANS-RXNAVI-26378 | UTP [stroma_0] ⇌ UTP [cytosol_0] | several | - | unknown gene | -
TRANS-RXNAVI-26378 | UTP [mitochondria_0] ⇌ UTP [cytosol_0] | several | - | unknown gene | -
TRANS-RXNAVI-26378 | UTP [vacuole_0] ⇌ UTP [cytosol_0] | several | - | unknown gene | -
PPI transport | PPi [stroma_0] ⇌ PPi [cytosol_0] | several | - | unknown gene | -
PPI transport | PPi [mitochondria_0] ⇌ PPi [cytosol_0] | several | - | unknown gene | -
PPI transport | PPi [vacuole_0] ⇌ PPi [cytosol_0] | several | - | unknown gene | -
PPI transport | PPi [peroxisome_0] ⇌ PPi [cytosol_0] | several | - | unknown gene | -
TRANS-RXNAVI-26920.ce | NADH [stroma_0] ⇌ NADH [cytosol_0] | several | - | unknown gene | -
TRANS-RXNAVI-26920.ce | NADH [mitochondria_0] ⇌ NADH [cytosol_0] | several | - | unknown gene | -
Ex16 | hn [extracellular_0] ⇌ hn [stroma_0] | several | - | unknown gene | -
AMP transport via diffusion | AMP [mitochondria_0] ⇌ AMP [cytosol_0] | several | - | unknown gene | -
JM_Cre_725 | Glyceraldehyde3-phosphate [stroma_0] ⇌ Glyceraldehyde3-phosphate [cytosol_0] | several | - | unknown gene | -
JM_Cre_725 | Glyceraldehyde3-phosphate [mitochondria_0] ⇌ Glyceraldehyde3-phosphate [cytosol_0] | several | - | unknown gene | -
JM_Cre_725 | Glyceraldehyde3-phosphate [peroxisome_0] ⇌ Glyceraldehyde3-phosphate [cytosol_0] | several | - | unknown gene | -
TCP8 | Glycerone-phosphate [stroma_0] ⇌ Glycerone-phosphate [cytosol_0] | several | - | unknown gene | -
TCP8 | Glycerone-phosphate [mitochondria_0] ⇌ Glycerone-phosphate [cytosol_0] | several | - | unknown gene | -
TCP8 | Glycerone-phosphate [peroxisome_0] ⇌ Glycerone-phosphate [cytosol_0] | several | - | unknown gene | -
TPT APE2 ACCLIMATION OF PHOTOSYNTHESIS TO ENVIRONMENT d0 | 3-Phosphoglycerate [stroma_0] ⇌ 3-Phosphoglycerate [cytosol_0] | several | - | unknown gene | -
TPT APE2 ACCLIMATION OF PHOTOSYNTHESIS TO ENVIRONMENT m0 | 3-Phosphoglycerate [mitochondria_0] ⇌ 3-Phosphoglycerate [cytosol_0] | several | - | unknown gene | -
TPT APE2 ACCLIMATION OF PHOTOSYNTHESIS TO ENVIRONMENT x0 | 3-Phosphoglycerate [peroxisome_0] ⇌ 3-Phosphoglycerate [cytosol_0] | several | - | unknown gene | -
AMP transport via diffusion | AMP [stroma_0] ⇌ AMP [cytosol_0] | several | - | unknown gene | -
10-Formyltetrahydrofolate transport via diffusion | 10-Formyltetrahydrofolate [stroma_0] ⇌ 10-Formyltetrahydrofolate [cytosol_0] | several | - | Lus10006106 or Lus10028339 or Lus10010565 | -
10-Formyltetrahydrofolate transport via diffusion | 10-Formyltetrahydrofolate [mitochondria_0] ⇌ 10-Formyltetrahydrofolate [cytosol_0] | several | - | Lus10006106 or Lus10028339 or Lus10010565 | -
10-Formyltetrahydrofolate transport via diffusion | 10-Formyltetrahydrofolate [vacuole_0] ⇌ 10-Formyltetrahydrofolate [cytosol_0] | several | - | Lus10006106 or Lus10028339 or Lus10010565 | -
d0 | Thiamine phosphate [stroma_0] ⇌ Thiamine phosphate [cytosol_0] | several | - | unknown gene | -
d0 | Pyridoxine phosphate [stroma_0] ⇌ Pyridoxine phosphate [cytosol_0] | several | - | unknown gene | -
m0 | Pyridoxine phosphate [mitochondria_0] ⇌ Pyridoxine phosphate [cytosol_0] | several | - | unknown gene | -
x0 | Pyridoxine phosphate [peroxisome_0] ⇌ Pyridoxine phosphate [cytosol_0] | several | - | unknown gene | -
D-glycerate transport via diffusion | Glycerate [stroma_0] ⇌ Glycerate [cytosol_0] | several | - | unknown gene | -
D-glycerate transport via diffusion | Glycerate [mitochondria_0] ⇌ Glycerate [cytosol_0] | several | - | unknown gene | -
D-glycerate transport via diffusion | Glycerate [peroxisome_0] ⇌ Glycerate [cytosol_0] | several | - | unknown gene | -
JM_Cre_685 | Chorismate [stroma_0] ⇌ Chorismate [cytosol_0] | several | - | unknown gene | -
JM_Cre_685 | Chorismate [mitochondria_0] ⇌ Chorismate [cytosol_0] | several | - | unknown gene | -
JM_Cre_685 | Chorismate [peroxisome_0] ⇌ Chorismate [cytosol_0] | several | - | unknown gene | -
d0 | 5-Formyltetrahydrofolate [stroma_0] ⇌ 5-Formyltetrahydrofolate [cytosol_0] | several | - | Lus10006106 or Lus10028339 or Lus10010565 | -
m0 | 5-Formyltetrahydrofolate [mitochondria_0] ⇌ 5-Formyltetrahydrofolate [cytosol_0] | several | - | Lus10006106 or Lus10028339 or Lus10010565 | -
v0 | 5-Formyltetrahydrofolate [vacuole_0] ⇌ 5-Formyltetrahydrofolate [cytosol_0] | several | - | Lus10006106 or Lus10028339 or Lus10010565 | -
d0 | NADPH [stroma_0] ⇌ NADPH [cytosol_0] | several | - | unknown gene | -
m0 | NADPH [mitochondria_0] ⇌ NADPH [cytosol_0] | several | - | unknown gene | -
dimethylallyl-diphosphate transport | DMAPP [stroma_0] ⇌ DMAPP [cytosol_0] | several | - | unknown gene | -
beta fructose 6 phosphate transport chloroplast d0 | 6-O-phosphonato-beta-D-fructofuranose [stroma_0] ⇌ 6-O-phosphonato-beta-D-fructofuranose [cytosol_0] | several | - | unknown gene | -
KAPA transport Peroxisomal membrane m0 | 8-Amino-7-oxononanoate [mitochondria_0] ⇌ 8-Amino-7-oxononanoate [cytosol_0] | several | - | unknown gene | -
KAPA transport Peroxisomal membrane x0 | 8-Amino-7-oxononanoate [peroxisome_0] ⇌ 8-Amino-7-oxononanoate [cytosol_0] | several | - | unknown gene | -
hydroxymethyldihydropterin transport Mitochondrial membrane m0 | 6-hydroxymethyl dihydropterin [mitochondria_0] ⇌ 6-hydroxymethyl dihydropterin [cytosol_0] | several | - | unknown gene | -
5-Methyltetrahydrofolate transport via diffusion | 5-Methyltetrahydrofolate [cytosol_0] ⇌ 5-Methyltetrahydrofolate [stroma_0] | several | - | Lus10006106 or Lus10028339 or Lus10010565 | -
5-Methyltetrahydrofolate transport via diffusion | 5-Methyltetrahydrofolate [cytosol_0] ⇌ 5-Methyltetrahydrofolate [mitochondria_0] | several | - | Lus10006106 or Lus10028339 or Lus10010565 | -
5-Methyltetrahydrofolate transport via diffusion | 5-Methyltetrahydrofolate [cytosol_0] ⇌ 5-Methyltetrahydrofolate [vacuole_0] | several | - | Lus10006106 or Lus10028339 or Lus10010565 | -
5,10-Methylenetetrahydrofolate transport, diffusion | 5-10-Methylenetetrahydrofolate [cytosol_0] ⇌ 5-10-Methylenetetrahydrofolate [stroma_0] | several | - | Lus10006106 or Lus10028339 or Lus10010565 | -
5,10-Methylenetetrahydrofolate transport, diffusion | 5-10-Methylenetetrahydrofolate [cytosol_0] ⇌ 5-10-Methylenetetrahydrofolate [mitochondria_0] | several | - | Lus10006106 or Lus10028339 or Lus10010565 | -
5,10-Methylenetetrahydrofolate transport, diffusion | 5-10-Methylenetetrahydrofolate [cytosol_0] ⇌ 5-10-Methylenetetrahydrofolate [vacuole_0] | several | - | Lus10006106 or Lus10028339 or Lus10010565 | -
5 10 Methylenyltetrahydrofolate Transport d0 | 5-10-Methenyltetrahydrofolate [cytosol_0] ⇌ 5-10-Methenyltetrahydrofolate [stroma_0] | several | - | Lus10006106 or Lus10028339 or Lus10010565 | -
5 10 Methylenyltetrahydrofolate Transport m0 | 5-10-Methenyltetrahydrofolate [cytosol_0] ⇌ 5-10-Methenyltetrahydrofolate [mitochondria_0] | several | - | Lus10006106 or Lus10028339 or Lus10010565 | -
5 10 Methylenyltetrahydrofolate Transport v0 | 5-10-Methenyltetrahydrofolate [cytosol_0] ⇌ 5-10-Methenyltetrahydrofolate [vacuole_0] | several | - | Lus10006106 or Lus10028339 or Lus10010565 | -
Hydrouracil Transport d0 | Hydrouracil [cytosol_0] ⇌ Hydrouracil [stroma_0] | several | - | unknown gene | -
S Adenosyl 4 methylthio 2 oxobutanoate Transport m0 | S-Adenosyl-4-methylthio-2-oxobutanoate [cytosol_0] ⇌ S-Adenosyl-4-methylthio-2-oxobutanoate [mitochondria_0] | several | - | unknown gene | -
Solanesyl diphosphate Transport d0 | Solanesyl diphosphate [cytosol_0] ⇌ Solanesyl diphosphate [stroma_0] | several | - | unknown gene | -
Solanesyl diphosphate Transport m0 | Solanesyl diphosphate [cytosol_0] ⇌ Solanesyl diphosphate [mitochondria_0] | several | - | unknown gene | -
Ubiquinone 9 Transport m0 | 2,3-dimethoxy-5-methyl-6-[(2E,6E,10E,14E,18E,22E,26E,30E)-3,7,11,15,19,23,27,31,35-nonamethylhexatriaconta-2,6,10,14,18,22,26,30,34-nonaen-1-yl]benzene-1,4-diol [cytosol_0] ⇌ 2,3-dimethoxy-5-methyl-6-[(2E,6E,10E,14E,18E,22E,26E,30E)-3,7,11,15,19,23,27,31,35-nonamethylhexatriaconta-2,6,10,14,18,22,26,30,34-nonaen-1-yl]benzene-1,4-diol [mitochondria_0] | several | - | unknown gene | -
Plastoquinone Transport d0 | Plastoquinol-9 [cytosol_0] ⇌ Plastoquinol-9 [stroma_0] | several | - | unknown gene | -
cytochrome-c reductase (ubiquinol8: 4 protons translocated) | 2 H+ [mitochondria_0] + 2 Cytochrome c3+ [mitochondria_0] + Ubiquinol-8 [mitochondria_0] ⇌ 4 H+ [mitochondria_IMMem_0] + 2 Cytochrome c2+ [mitochondria_0] + Ubiquinone-8 [mitochondria_0] | several | 1.10.2.2 | (Lus10038262 or Lus10025839 or Lus10035000) or (Lus10040886 or Lus10004939 or Lus10040885) or (Lus10028416 or Lus10012580 or Lus10041870 or Lus10041513 or Lus10031982 or Lus10035118) or (Lus10008081 or Lus10013113) or (Lus10019118 or Lus10034442) or (Lus10014198 or Lus10022716 or Lus10021364 or Lus10017043) or (Lus10041579 or Lus10022328 or Lus10041577 or Lus10022327) | -
cytochrome c oxidase Complex IV | O2 [mitochondria_0] + 8 H+ [mitochondria_0] + 4 Cytochrome c2+ [mitochondria_0] → 2 H2O [mitochondria_0] + 4 H+ [mitochondria_IMMem_0] + 4 Cytochrome c3+ [mitochondria_0] | several | - | Lus10004084 or (Lus10011494 or Lus10035917 or Lus10025745) or Lus10011574 or (Lus10036478 or Lus10010345) or (Lus10025028 or Lus10040012 or Lus10010008 or Lus10002429 or Lus10001454 or Lus10008765) | -

Subsystem: Transport